# Cardiolipin Biosynthesis CL(i-12:0/i-15:0/18:2(9Z,11Z)/i-14:0) (SMP0052040, PW052948)

Organism: Homo sapiens
Category: Disease

## Reactions and transport
1. NADH + Dihydroxyacetone phosphate + Hydrogen Ion => NAD + Glycerol 3-phosphate; catalysed by Glycerol-3-phosphate dehydrogenase [NAD(+)], cytoplasmic (GPD1)
2. Isododecanoyl-CoA + Glycerol 3-phosphate => Coenzyme A + LPA(i-12:0/0:0); catalysed by Glycerol-3-phosphate acyltransferase 1, mitochondrial (GPAM)
3. LPA(i-12:0/0:0) + Isopentadecanoyl-CoA => Coenzyme A + PA(i-12:0/i-15:0); catalysed by 1-acyl-sn-glycerol-3-phosphate acyltransferase epsilon (AGPAT5)
4. Cytidine triphosphate + PA(i-12:0/i-15:0) => Pyrophosphate + CDP-DG(i-12:0/i-15:0); catalysed by Phosphatidate cytidylyltransferase 2 (CDS2); EC 2.7.7.41
5. Glycerol 3-phosphate + CDP-DG(i-12:0/i-15:0) => PGP(i-12:0/i-15:0) + Cytidine monophosphate; catalysed by CDP-diacylglycerol--glycerol-3-phosphate 3-phosphatidyltransferase, mitochondrial (PGS1); EC 2.7.8.5
6. PGP(i-12:0/i-15:0) + Water => PG(i-12:0/i-15:0) + Phosphate; catalysed by Phosphatidylglycerophosphatase and protein-tyrosine phosphatase 1 (PTPMT1)
7. PG(i-12:0/i-15:0) + CDP-DG(18:2(9Z,11Z)/i-14:0) => Cytidine monophosphate + CL(i-12:0/i-15:0/18:2(9Z,11Z)/i-14:0); catalysed by Cardiolipin synthase (CRLS1)

## Linked pathways
Glycolysis via Dihydroxyacetone phosphate

## Proteins
Phosphatidate cytidylyltransferase 2 (CDS2, O95674); Cardiolipin synthase (CRLS1, Q9UJA2); CDP-diacylglycerol--glycerol-3-phosphate 3-phosphatidyltransferase, mitochondrial (PGS1, Q32NB8); Glycerol-3-phosphate acyltransferase 1, mitochondrial (GPAM, Q9HCL2); Glycerol-3-phosphate dehydrogenase [NAD(+)], cytoplasmic (GPD1, P21695); Phosphatidylglycerophosphatase and protein-tyrosine phosphatase 1 (PTPMT1, Q8WUK0); 1-acyl-sn-glycerol-3-phosphate acyltransferase epsilon (AGPAT5, Q9NUQ2)

## Metabolites
CDP-DG(18:2(9Z,11Z)/i-14:0); CDP-DG(i-12:0/i-15:0); CL(i-12:0/i-15:0/18:2(9Z,11Z)/i-14:0); Coenzyme A; Cytidine monophosphate; Cytidine triphosphate; Dihydroxyacetone phosphate; Glycerol 3-phosphate; Hydrogen Ion; Isododecanoyl-CoA; Isopentadecanoyl-CoA; LPA(i-12:0/0:0); NAD; NADH; PA(i-12:0/i-15:0); PG(i-12:0/i-15:0); PGP(i-12:0/i-15:0); Phosphate; Pyrophosphate; Water

## Description
Cardiolipin (CL) is an important component of the inner mitochondrial membrane where it constitutes about 20% of the total lipid composition. It is essential for the optimal function of numerous enzymes that are involved in mitochondrial energy metabolism. (Wikipedia) Cardiolipin biosynthesis occurs mainly in the mitochondria, but there also exists an alternative synthesis route for CDP-diacylglycerol that takes place in the endoplasmic reticulum. This second route may supplement this pathway. All membrane-localized enzymes are coloured dark green in the image. First, dihydroxyacetone phosphate (or glycerone phosphate) from glycolysis is used by the cytosolic enzyme glycerol-3-phosphate dehydrogenase [NAD(+)] to synthesize sn-glycerol 3-phosphate. Second, the mitochondrial outer membrane enzyme glycerol-3-phosphate acyltransferase esterifies an acyl-group to the sn-1 position of sn-glycerol 3-phosphate to form 1-acyl-sn-glycerol 3-phosphate (lysophosphatidic acid or LPA). Third, the enzyme 1-acyl-sn-glycerol-3-phosphate acyltransferase converts LPA into phosphatidic acid (PA or 1,2-diacyl-sn-glycerol 3-phosphate) by esterifying an acyl-group to the sn-2 position of the glycerol backbone. PA is then transferred to the inner mitochondrial membrane to continue cardiolipin synthesis. Fourth, magnesium-dependent phosphatidate cytidylyltransferase catalyzes the conversion of PA into CDP-diacylglycerol. Fifth, CDP-diacylglycerol--glycerol-3-phosphate 3-phosphatidyltransferase synthesizes phosphatidylglycerophosphate (PGP). Sixth, phosphatidylglycerophosphatase and protein-tyrosine phosphatase dephosphorylates PGP to form phosphatidylglycerol (PG). Last, cardiolipin synthase catalyzes the synthesis of cardiolipin by transferring a phosphatidyl group from a second CDP-diacylglycerol to PG. It requires a divalent metal cation cofactor. Newly synthesized cardiolipins undergo remodeling, a process carried out by the enzyme tafazzin. A mutated tafazzin gene disrupts this post-synthetic remodeling and causes Barth syndrome (BTHS), an X-linked human disease (PMID: 16973164). BTHS patients seem to lack acyl specificity and consequently, many potential cardiolipin species can exist (PMID: 16226238).

## References
PMID 16678169, PMID 21173190, PMID 22409430, PMID 18238778, PMID 16460752, PMID 24549054, PMID 7772607, PMID 14702039, PMID 17974005